One subsystem of AGORA2 Streptococcus parauberis NCFD 2020, a genome-scale metabolic model of Streptococcus parauberis NCFD 2020, version 2.01: 26 reactions and 17 genes.

reaction | equation | compartment | EC | gene rule | PMID
alcophosphamide:NAD+ oxidoreductase | Aldophosphamide + H+ + NADH ⇌ Alcophosphamide + NAD+ | cytosol | - | SPB_RS09190 or adhE [SPB_RS09640] or SPB_RS03820 | -
2-carboxybenzaldehyde dehydrogenase | H2O + NAD+ + o-Formylbenzoic acid ⇌ 2 H+ + NADH + Phthalate | cytosol | - | SPB_RS02930 or SPB_RS02930 [WP_003104222.1] | -
cis-3-Chloro-2-propene-1-ol:NAD+ oxidoreductase | cis-3-Chloro-2-propene-1-ol + NAD+ ⇌ cis-3-Chloroallyl aldehyde + H+ + NADH | cytosol | - | SPB_RS09190 or SPB_RS03820 or adhE [SPB_RS09640] | -
Cyromazine hydrolase | Cyclopropylmelamine + H2O + H+ ⇌ N-Cyclopropylammeline + Ammonium | cytosol | - | SPB_RS06230 | -
N-Cyclopropylammeline Hydrolase | N-Cyclopropylammeline + H2O + H+ ⇌ N-Cyclopropylammelide + Ammonium | cytosol | - | SPB_RS06230 | -
N-Cyclopropylammelide Hydrolase | N-Cyclopropylammelide + H2O + H+ ⇌ Cyanuric acid + Cyclopropylamine | cytosol | - | SPB_RS06230 | -
Dichloromethane chloride-lyase (chloride-hydrolysing) | Dichloromethane + H2O ⇌ 2 Hydrochloric Acid + formaldehyde | cytosol | - | SPB_RS02370 or SPB_RS02370 [WP_003104780.1] | -
formaldehyde:NAD+ oxidoreductase (mycothiol-formylating) | formaldehyde + Mycothiol + NAD+ ⇌ H+ + NADH + S-Formylmycothiol | cytosol | - | SPB_RS02930 or SPB_RS02930 [WP_003104222.1] | -
5-deoxy-5-fluorocytidine aminohydrolase | 5-Deoxy-5-fluorocytidine + H2O + H+ ⇌ 5-Deoxy-5-fluorouridine + Ammonium | cytosol | - | SPB_RS04755 | -
N-Formimino-L-aspartate hydroxylase | N-Formimino-L-aspartate ⇌ H2O + Imidazolone acetate | cytosol | - | SPB_RS03585 | -
5-fluorouridine monophosphate:diphosphate phospho-alpha-D-ribosyl-transferase | 5-Fluorouracil + H+ + 5-Phospho-alpha-D-ribose 1-diphosphate ⇌ 5-Fluorouridine monophosphate + Diphosphate | cytosol | - | purF [SPB_RS09725] or purF [WP_003104332.1] | -
ATP:guanidinoethyyl-methyl-phosphate phosphotransferase | ATP + Guanidinoethyl methyl phosphate ⇌ ADP + H+ + N-Phosphoguanidinoethyl methyl phosphate | cytosol | - | ppk1 [SPB_RS08345] | -
2-Hydroxy-cyclohexan-1-one amidohydrolase | epsilon-Caprolactam + H2O ⇌ 6-Aminohexanoate | cytosol | - | SPB_RS03585 | -
Trichloroethanol:NAD+ Oxidoreductase | Chloral Hydrate + H+ + NADH → Trichloroethanol + H2O + NAD+ | cytosol | 1.1.1.1 | SPB_RS03820 or adhE [SPB_RS09640] or SPB_RS09190 | -
4-Hydroxymethylsalicylaldehyde: NAD+ Oxidoreductase | 2-Hydroxy-4-hydroxymethyl-benzaldehyde + H2O + NAD+ ⇌ 4-Hydroxymethylsalicylate + 2 H+ + NADH | cytosol | - | SPB_RS02930 [WP_003104222.1] or SPB_RS02930 | -
1-Hydroxy-2-naphthaldehyde: NAD+ Oxidoreductase | 1-Hydroxy-2-naphthaldehyde + H2O + NAD+ ⇌ 1-Hydroxy-2-naphthoate + 2 H+ + NADH | cytosol | - | SPB_RS02930 [WP_003104222.1] or SPB_RS02930 | -
4-hydroxy-5-phenyltetrahydro-1,3-oxazin-2-one:NAD+ oxidoreductase | 4-Hydroxy-5-phenyltetrahydro-1,3-oxazin-2-one + NAD+ ⇌ 5-Phenyl-1,3-oxazinane-2,4-dione + H+ + NADH | cytosol | - | SPB_RS09190 or adhE [SPB_RS09640] or SPB_RS03820 | -
ATP:5-methyldeoxycytidine-5-phosphate phosphotransferase | ATP + Deoxy-5-methylcytidylate ⇌ 5-Methyldeoxycytidine diphosphate + ADP | cytosol | - | pyrH [WP_003104318.1] | -
3-Methylsalicylaldehyde: NAD+ Oxidoreductase | H2O + 2-Hydroxy-3-methylbenzaldehyde + NAD+ ⇌ 3-Methylsalicylate + 2 H+ + NADH | cytosol | - | SPB_RS02930 [WP_003104222.1] or SPB_RS02930 | -
1-Naphthaldehyde: NAD+ Oxidoreductase | 1-Naphthaldehyde + H2O + NAD+ ⇌ alpha-Naphthoic acid + 2 H+ + NADH | cytosol | - | SPB_RS02930 [WP_003104222.1] or SPB_RS02930 | -
2-Naphthaldehyde: NAD+ Oxidoreductase | 2-Naphthaldehyde + H2O + NAD+ ⇌ beta-Naphthoic acid + 2 H+ + NADH | cytosol | - | SPB_RS02930 [WP_003104222.1] or SPB_RS02930 | -
2-phenyl-1,3-propanediol monocarbamate:NAD+ oxidoreductase | 2-Phenyl-1,3-propanediol monocarbamate + NAD+ ⇌ 3-Carbamoyl-2-phenylpropionaldehyde + H+ + NADH | cytosol | - | SPB_RS03820 or adhE [SPB_RS09640] or SPB_RS09190 | -
ATP:streptomycin 6-phosphotransferase | ATP + Streptomycin ⇌ ADP + Streptomycin 6-phosphate | cytosol | - | SPB_RS08995 [WP_003102694.1] or SPB_RS08995 | -
trans-3-Chloro-2-propene-1-ol:NAD+ oxidoreductase | NAD+ + trans-3-Chloro-2-propene-1-ol ⇌ H+ + NADH + trans-3-Chloroallyl aldehyde | cytosol | - | SPB_RS09190 or adhE [SPB_RS09640] or SPB_RS03820 | -
6-thioinosine 5-monophosphate:NAD+ oxidoreductase | 6-Thioinosine 5-monophosphate + H2O + NAD+ ⇌ 6-Thioxanthine 5-monophosphate + H+ + NADH | cytosol | - | guaB [WP_003104758.1] | -
ATP:viomycin O-phosphotransferase | ATP + Viomycin ⇌ ADP + H+ + O-Phosphoviomycin | cytosol | - | SPB_RS02895 [WP_003104835.1] or SPB_RS00225 or SPB_RS01150 [WP_003105693.1] or SPB_RS10615 [WP_003104256.1] | -

Subsystem: Xenobiotics metabolism